# Cardiolipin Biosynthesis CL(i-13:0/a-25:0/i-20:0/i-19:0)[rac] (SMP0372819)

Organism: Homo sapiens
Category: Metabolite Pathway / Metabolic

## Description
Cardiolipin (CL) is an important component of the inner mitochondrial membrane where it constitutes about 20% of the total lipid composition. It is essential for the optimal function of numerous enzymes that are involved in mitochondrial energy metabolism (Wikipedia). Cardiolipin biosynthesis occurs mainly in the mitochondria, but there also exists an alternative synthesis route for CDP-diacylglycerol that takes place in the endoplasmic reticulum. This second route may supplement this pathway. All membrane-localized enzymes are coloured dark green in the image. First, dihydroxyacetone phosphate (or glycerone phosphate) from glycolysis is used by the cytosolic enzyme glycerol-3-phosphate dehydrogenase [NAD(+)] to synthesize sn-glycerol 3-phosphate. Second, the mitochondrial outer membrane enzyme glycerol-3-phosphate acyltransferase esterifies an acyl-group to the sn-1 position of sn-glycerol 3-phosphate to form 1-acyl-sn-glycerol 3-phosphate (lysophosphatidic acid or LPA). Third, the enzyme 1-acyl-sn-glycerol-3-phosphate acyltransferase converts LPA into phosphatidic acid (PA or 1,2-diacyl-sn-glycerol 3-phosphate) by esterifying an acyl-group to the sn-2 position of the glycerol backbone. PA is then transferred to the inner mitochondrial membrane to continue cardiolipin synthesis. Fourth, magnesium-dependent phosphatidate cytidylyltransferase catalyzes the conversion of PA into CDP-diacylglycerol. Fifth, CDP-diacylglycerol--glycerol-3-phosphate 3-phosphatidyltransferase synthesizes phosphatidylglycerophosphate (PGP). Sixth, phosphatidylglycerophosphatase and protein-tyrosine phosphatase dephosphorylates PGP to form phosphatidylglycerol (PG). Last, cardiolipin synthase catalyzes the synthesis of cardiolipin by transferring a phosphatidyl group from a second CDP-diacylglycerol to PG. It requires a divalent metal cation cofactor.

## Proteins
Glycerol-3-phosphate dehydrogenase [NAD(+)], cytoplasmic (GPD1, P21695); 1-Acyl-sn-glycerol-3-phosphate acyltransferase epsilon (AGPAT5, Q9NUQ2); Phosphatidate cytidylyltransferase 2 (CDS2, O95674); CDP-diacylglycerol--glycerol-3-phosphate 3-phosphatidyltransferase, mitochondrial (PGS1, Q32NB8); Phosphatidylglycerophosphatase and protein-tyrosine phosphatase 1 (PTPMT1, Q8WUK0); Cardiolipin synthase (CRLS1, Q9UJA2); Glycerol-3-phosphate acyltransferase

## Genes in the diagram
GPAM

## Metabolites
Anteisopentacosanoyl-CoA; CDP-DG(i-13:0/a-25:0); CDP-DG(i-20:0/i-19:0); Coenzyme A; Cytidine monophosphate; Cytidine triphosphate; Dihydroxyacetone phosphate; Glycerol 3-phosphate; Hydrogen Ion; Isotridecanoyl-CoA; LysoPA(i-13:0/0:0); NAD; NADH; PA(i-13:0/a-25:0); PG(16:0/16:0); PGP(i-13:0/a-25:0); Phosphate; Pyrophosphate; Water

## Reactions among these elements
1. Dihydroxyacetone phosphate + NADH => Glycerol 3-phosphate + NAD; enzyme: Glycerol-3-phosphate dehydrogenase [NAD(+)], cytoplasmic (GPD1)
2. Isotridecanoyl-CoA + Glycerol 3-phosphate => Coenzyme A + LysoPA(i-13:0/0:0); enzyme: Glycerol-3-phosphate acyltransferase (GPAM)
3. LysoPA(i-13:0/0:0) + Anteisopentacosanoyl-CoA => PA(i-13:0/a-25:0) + Coenzyme A; enzyme: 1-Acyl-sn-glycerol-3-phosphate acyltransferase epsilon (AGPAT5)
4. Cytidine triphosphate + PA(i-13:0/a-25:0) => Pyrophosphate + CDP-DG(i-13:0/a-25:0); enzyme: Phosphatidate cytidylyltransferase 2 (CDS2)
5. CDP-DG(i-13:0/a-25:0) + Glycerol 3-phosphate => PGP(i-13:0/a-25:0) + Cytidine monophosphate; enzyme: CDP-diacylglycerol--glycerol-3-phosphate 3-phosphatidyltransferase, mitochondrial (PGS1)

## References
PMID 16678169, PMID 21173190, PMID 22409430, PMID 16460752, PMID 24549054, PMID 7772607, PMID 14702039, PMID 17974005